C5-branched dibasic acid metabolism in an organism or community that the file does not name
Subsystem of blankName (saezlab/metabo-usecases), a genome-scale metabolic model of an organism or community that the file does not name. It holds 9 reactions and 6 genes.

1. MAR13087, EC 4.1.1.6
   cis-aconitate + H+ → CO2 + itaconate  (mitochondria)
   Genes: Acod1
   Evidence: PMID 23610393, 31548418

2. Itaconate:CoA ligase (GDP-forming), EC 6.2.1.5
   CoA + GTP + itaconate ⇌ GDP + itaconyl-CoA + Pi  (mitochondria)
   Genes: (Suclg1 and Suclg2) or (Sucla2 and Suclg1)

3. Itaconate:CoA ligase (ADP-forming), EC 6.2.1.5
   ADP + itaconyl-CoA + Pi ⇌ ATP + CoA + itaconate  (mitochondria)
   Genes: (Suclg1 and Suclg2) or (Sucla2 and Suclg1)

4. (3S)-citramalyl-CoA hydro-lyase (itaconyl-CoA-forming), EC 4.2.1.56
   H2O + itaconyl-CoA → (3S)-citramalyl-CoA  (mitochondria)
   Genes: Auh
   Evidence: PMID 29056341

5. MAR08665, EC 4.2.1.56
   (3S)-citramalyl-CoA ⇌ H2O + mesaconyl-CoA  (mitochondria)

6. MAR08667, EC 6.2.1.5
   ADP + mesaconyl-CoA + Pi ⇌ ATP + CoA + mesaconate  (mitochondria)
   Genes: (Suclg1 and Suclg2) or (Sucla2 and Suclg1)

7. MAR08668, EC 6.2.1.5
   CoA + GTP + mesaconate ⇌ GDP + mesaconyl-CoA + Pi  (mitochondria)
   Genes: (Suclg1 and Suclg2) or (Sucla2 and Suclg1)

8. MAR08669
   H2O + mesaconyl-CoA → acetyl-CoA + pyruvate  (mitochondria)

9. (3S)-citramalyl-CoA pyruvate-lyase (acetyl-CoA-forming), EC 4.1.3.25
   (3S)-citramalyl-CoA → acetyl-CoA + pyruvate  (mitochondria)
   Genes: Clybl
   Evidence: PMID 24334609